One subsystem of Comamonas testosteroni S28 (Dengtongchu/Genome-metabolic-model), a genome-scale metabolic model of Comamonas testosteroni: 278 reactions and 5 genes (part 1 of 2).
The model file names no subsystems; reactions are grouped by the subsystem or pathway that their identifiers have in BiGG, VMH, KEGG or MetaCyc, so a group may be only a fragment of its pathway.

1. (S)-Propane-1,2-diol transport via diffusion (extracellular to periplasm)
   (S)-Propane-1,2-diol [extracellular space] <=> (S)-Propane-1,2-diol [periplasm]
   Genes: NODE_5_length_373865_cov_75_015959_193

2. 23cAMP transport via diffusion (extracellular to periplasm)
   2',3'-Cyclic AMP [extracellular space] <=> 2',3'-Cyclic AMP [periplasm]
   Genes: NODE_5_length_373865_cov_75_015959_193

3. 23cCMP transport via diffusion (extracellular to periplasm)
   2',3'-Cyclic CMP [extracellular space] <=> 2',3'-Cyclic CMP [periplasm]
   Genes: NODE_5_length_373865_cov_75_015959_193

4. 23cGMP transport via diffusion (extracellular to periplasm)
   2',3'-Cyclic GMP [extracellular space] <=> 2',3'-Cyclic GMP [periplasm]
   Genes: NODE_5_length_373865_cov_75_015959_193

5. 23cUMP transport via diffusion (extracellular to periplasm)
   2',3'-Cyclic UMP [extracellular space] <=> 2',3'-Cyclic UMP [periplasm]
   Genes: NODE_5_length_373865_cov_75_015959_193

6. 2,3-diaminopropionate transport via diffusion
   2,3-diaminopropionate [extracellular space] <=> 2,3-diaminopropionate [periplasm]
   Genes: NODE_5_length_373865_cov_75_015959_193

7. Meso-2,6-Diaminoheptanedioate transport via diffusion (extracellular to periplasm)
   Meso-2,6-Diaminoheptanedioate [extracellular space] <=> Meso-2,6-Diaminoheptanedioate [periplasm]
   Genes: NODE_5_length_373865_cov_75_015959_193

8. D Glycerate 2 phosphate transport via diffusion extracellular to periplasm
   D-Glycerate 2-phosphate [extracellular space] <=> D-Glycerate 2-phosphate [periplasm]
   Genes: NODE_5_length_373865_cov_75_015959_193

9. Dihydroxyphenylacetaldehyde transport via diffusion (extracellular to periplasm)
   3,4-Dihydroxyphenylacetaldehyde [extracellular space] <=> 3,4-Dihydroxyphenylacetaldehyde [periplasm]
   Genes: NODE_5_length_373865_cov_75_015959_193

10. 3AMP transport via diffusion (extracellular to periplasm)
   3 AMP [extracellular space] <=> 3 AMP [periplasm]
   Genes: NODE_5_length_373865_cov_75_015959_193

11. 3CMP transport via diffusion (extracellular to periplasm)
   3 CMP [extracellular space] <=> 3 CMP [periplasm]
   Genes: NODE_5_length_373865_cov_75_015959_193

12. 3GMP transport via diffusion (extracellular to periplasm)
   Guanosine 3 phosphate [extracellular space] <=> Guanosine 3 phosphate [periplasm]
   Genes: NODE_5_length_373865_cov_75_015959_193

13. LalaDgluMdap (tripeptide) transport via diffusion (extracellular to periplasm)
   L-alanine-D-glutamate-meso-2,6-diaminoheptanedioate [extracellular space] <=> L-alanine-D-glutamate-meso-2,6-diaminoheptanedioate [periplasm]
   Genes: NODE_5_length_373865_cov_75_015959_193

14. 3 Phospho D glycerate transport via diffusion extracellular to periplasm
   3-Phospho-D-glycerate [extracellular space] <=> 3-Phospho-D-glycerate [periplasm]
   Genes: NODE_5_length_373865_cov_75_015959_193

15. 3UMP transport via diffusion (extracellular to periplasm)
   3 UMP [extracellular space] <=> 3 UMP [periplasm]
   Genes: NODE_5_length_373865_cov_75_015959_193

16. 3 hydroxyphenylacetic acid transport via diffusion extracellular to periplasm
   3 Hydroxyphenylacetic acid C8H8O3 [extracellular space] <=> 3 Hydroxyphenylacetic acid C8H8O3 [periplasm]
   Genes: NODE_5_length_373865_cov_75_015959_193

17. 4-hydroxy-benzyl alcohol transport via diffusion (extracellular to periplasm)
   4-Hydroxy-benzyl alcohol [extracellular space] <=> 4-Hydroxy-benzyl alcohol [periplasm]
   Genes: NODE_3_length_556837_cov_78_686159_307

18. 4-hydroxyphenylacetaldehyde transport via diffusion (extracellular to periplasm)
   4-Hydroxyphenylacetaldehyde [extracellular space] <=> 4-Hydroxyphenylacetaldehyde [periplasm]
   Genes: NODE_5_length_373865_cov_75_015959_193

19. LalaDgluMdapDala (pentapeptide) transport via diffusion (extracellular to periplasm)
   L-alanine-D-glutamate-meso-2,6-diaminoheptanedioate-D-alanine [extracellular space] <=> L-alanine-D-glutamate-meso-2,6-diaminoheptanedioate-D-alanine [periplasm]
   Genes: NODE_5_length_373865_cov_75_015959_193

20. 5-Dehydro-D-gluconate transport via diffusion (extracellular to periplasm)
   5-Dehydro-D-gluconate [extracellular space] <=> 5-Dehydro-D-gluconate [periplasm]
   Genes: NODE_5_length_373865_cov_75_015959_193

21. 5-Methylthio-D-ribose transport via proton diffusion (extracellular to periplasm)
   5-Methylthio-D-ribose [extracellular space] <=> 5-Methylthio-D-ribose [periplasm]
   Genes: NODE_5_length_373865_cov_75_015959_193

22. 4-aminobutyrate transport via diffusion (extracellular to periplasm)
   4-Aminobutanoate [extracellular space] <=> 4-Aminobutanoate [periplasm]
   Genes: NODE_5_length_373865_cov_75_015959_193

23. Acetoacetate transport via diffusion (extracellular to periplasm)
   Acetoacetate [extracellular space] <=> Acetoacetate [periplasm]
   Genes: NODE_5_length_373865_cov_75_015959_193

24. Acetaldehyde transport via diffusion (extracellular to periplasm)
   Acetaldehyde [extracellular space] <=> Acetaldehyde [periplasm]
   Genes: NODE_5_length_373865_cov_75_015959_193

25. N-acetyl-D-galactosamine 1-phosphate transport via diffusion (extracellular to periplasm)
   N-Acetyl-D-galactosamine 1-phosphate [extracellular space] <=> N-Acetyl-D-galactosamine 1-phosphate [periplasm]
   Genes: NODE_5_length_373865_cov_75_015959_193

26. N-acetyl-D-galactosamine transport via diffusion (extracellular to periplasm)
   N-Acetyl-D-galactosamine [extracellular space] <=> N-Acetyl-D-galactosamine [periplasm]
   Genes: NODE_5_length_373865_cov_75_015959_193

27. N-acetyl-D-glucosamine 1-phosphate transport via diffusion (extracellular to periplasm)
   N-Acetyl-D-glucosamine 1-phosphate [extracellular space] <=> N-Acetyl-D-glucosamine 1-phosphate [periplasm]
   Genes: NODE_5_length_373865_cov_75_015959_193

28. N-Acetyl-D-glucosamine transport via diffusion (extracellular to periplasm)
   N-Acetyl-D-glucosamine [extracellular space] <=> N-Acetyl-D-glucosamine [periplasm]
   Genes: NODE_5_length_373865_cov_75_015959_193

29. N-acetyl-D-mannosamine transport via diffusion (extracellular to periplasm)
   N-Acetyl-D-mannosamine [extracellular space] <=> N-Acetyl-D-mannosamine [periplasm]
   Genes: NODE_5_length_373865_cov_75_015959_193

30. N-acetylmuramate transport via diffusion (extracellular to periplasm)
   N-Acetylmuramate [extracellular space] => N-Acetylmuramate [periplasm]
   Genes: NODE_5_length_373865_cov_75_015959_193

31. Cisaconitat transport via diffusion extracellular to periplasm
   Cis-Aconitate [extracellular space] <=> Cis-Aconitate [periplasm]
   Genes: NODE_5_length_373865_cov_75_015959_193

32. O-Acetyl-L-serine transport via diffusion (extracellular to periplasm)
   O-Acetyl-L-serine [extracellular space] <=> O-Acetyl-L-serine [periplasm]
   Genes: NODE_5_length_373865_cov_75_015959_193

33. Acetate transport via diffusion (extracellular to periplasm)
   Acetate [extracellular space] <=> Acetate [periplasm]
   Genes: NODE_3_length_556837_cov_78_686159_307 or NODE_5_length_373865_cov_75_015959_193

34. Adenine transport via diffusion (extracellular to periplasm)
   Adenine [extracellular space] <=> Adenine [periplasm]
   Genes: NODE_5_length_373865_cov_75_015959_193

35. AEP transport via diffusion extracellular to periplasm
   2-Aminoethylphosphonate [extracellular space] <=> 2-Aminoethylphosphonate [periplasm]
   Genes: NODE_5_length_373865_cov_75_015959_193

36. Agmatine transport via diffusion (extracellular to periplasm)
   Agmatine [extracellular space] <=> Agmatine [periplasm]
   Genes: NODE_5_length_373865_cov_75_015959_193

37. Alpha-ketoglutarate transport via diffusion (extracellular to periplasm)
   2-Oxoglutarate [extracellular space] <=> 2-Oxoglutarate [periplasm]
   Genes: NODE_5_length_373865_cov_75_015959_193

38. D-alanyl-D-alanine (DalaDala) transport via diffusion (extracellular to periplasm)
   D-Alanyl-D-alanine [extracellular space] <=> D-Alanyl-D-alanine [periplasm]
   Genes: NODE_5_length_373865_cov_75_015959_193

39. L-alanine transport via diffusion (extracellular to periplasm)
   L-Alanine [extracellular space] <=> L-Alanine [periplasm]
   Genes: NODE_5_length_373865_cov_75_015959_193

40. Allantoin transport via diffusion (extracellular to periplasm)
   Allantoin [extracellular space] <=> Allantoin [periplasm]
   Genes: NODE_5_length_373865_cov_75_015959_193

41. Allose transport via diffusion (extracellular to periplasm)
   D-Allose [extracellular space] <=> D-Allose [periplasm]
   Genes: NODE_5_length_373865_cov_75_015959_193

42. AMP transport via diffusion (extracellular to periplasm)
   AMP [extracellular space] <=> AMP [periplasm]
   Genes: NODE_5_length_373865_cov_75_015959_193

43. GlcNAc-anhMurNAc transport via diffusion (extracellular to periplasm)
   N-Acetyl-D-glucosamine(anhydrous)N-Acetylmuramic acid [extracellular space] <=> N-Acetyl-D-glucosamine(anhydrous)N-Acetylmuramic acid [periplasm]
   Genes: NODE_5_length_373865_cov_75_015959_193

44. Arbutin transport via diffusion (extracellular to periplasm)
   Arbutin [extracellular space] => Arbutin [periplasm]
   Genes: NODE_5_length_373865_cov_75_015959_193

45. L-arabinose transport via diffusion (extracellular to periplasm)
   L-Arabinose [extracellular space] <=> L-Arabinose [periplasm]
   Genes: NODE_5_length_373865_cov_75_015959_193

46. L-arginine transport via diffusion (extracellular to periplasm)
   L-Arginine [extracellular space] <=> L-Arginine [periplasm]
   Genes: NODE_5_length_373865_cov_75_015959_193

47. L-ascorbate transport via diffusion (extracellular to periplasm)
   L-Ascorbate [extracellular space] <=> L-Ascorbate [periplasm]
   Genes: NODE_5_length_373865_cov_75_015959_193

48. L-asparagine transport via diffusion (extracellular to periplasm)
   L-Asparagine [extracellular space] <=> L-Asparagine [periplasm]
   Genes: NODE_5_length_373865_cov_75_015959_193

49. Arsenite transport via diffusion (extracellular to periplasm)
   Arsenite [extracellular space] <=> Arsenite [periplasm]
   Genes: NODE_5_length_373865_cov_75_015959_193

50. L-aspartate transport via diffusion (extracellular to periplasm)
   L-Aspartate [extracellular space] <=> L-Aspartate [periplasm]
   Genes: NODE_5_length_373865_cov_75_015959_193

51. Beta-alanine transport via diffusion (extracellular to periplasm)
   Beta-Alanine [extracellular space] <=> Beta-Alanine [periplasm]
   Genes: NODE_5_length_373865_cov_75_015959_193

52. Biotin transport via diffusion (extracellular to periplasm)
   Biotin [extracellular space] <=> Biotin [periplasm]
   Genes: NODE_5_length_373865_cov_75_015959_193

53. Butanesulfonate transport via diffusion (extracellular to periplasm)
   Butanesulfonate [extracellular space] <=> Butanesulfonate [periplasm]
   Genes: NODE_3_length_556837_cov_78_686159_307 or NODE_5_length_373865_cov_75_015959_193

54. Butyrate transport via diffusion (extracellular to periplasm)
   Butyrate (n-C4:0) [extracellular space] <=> Butyrate (n-C4:0) [periplasm]
   Genes: NODE_3_length_556837_cov_78_686159_307 or NODE_5_length_373865_cov_75_015959_193

55. Calcium (Ca+2) transport via diffusion (extracellular to periplasm), EC 3.6.3.8
   Calcium [extracellular space] <=> Calcium [periplasm]
   Genes: NODE_3_length_556837_cov_78_686159_307 or NODE_5_length_373865_cov_75_015959_193

56. Cadmium (Cd+2) transport via diffusion (extracellular to periplasm)
   Cadmium [extracellular space] <=> Cadmium [periplasm]
   Genes: NODE_3_length_556837_cov_78_686159_307 or NODE_5_length_373865_cov_75_015959_193

57. L-Cysteinylglycine transport via diffusion (extracellular to periplasm)
   Cys Gly [extracellular space] <=> Cys Gly [periplasm]
   Genes: NODE_5_length_373865_cov_75_015959_193

58. Choline transport via diffusion (extracellular to periplasm)
   Choline [extracellular space] <=> Choline [periplasm]
   Genes: NODE_5_length_373865_cov_75_015959_193

59. Chitobiose transport via diffusion (extracellular to periplasm)
   N,N'-diacetylchitobiose [extracellular space] <=> N,N'-diacetylchitobiose [periplasm]
   Genes: NODE_5_length_373865_cov_75_015959_193

60. Citrate transport via diffusion (extracellular to periplasm)
   Citrate [extracellular space] <=> Citrate [periplasm]
   Genes: NODE_5_length_373865_cov_75_015959_193

61. Cellobiose transport transport via diffusion extracellular to periplasm
   Cellobiose [extracellular space] <=> Cellobiose [periplasm]
   Genes: NODE_5_length_373865_cov_75_015959_193

62. Chloride (Cl-1) transport via diffusion (extracellular to periplasm)
   Chloride [extracellular space] <=> Chloride [periplasm]
   Genes: NODE_3_length_556837_cov_78_686159_307 or NODE_5_length_373865_cov_75_015959_193

63. CMP transport via diffusion (extracellular to periplasm)
   CMP [extracellular space] <=> CMP [periplasm]
   Genes: NODE_5_length_373865_cov_75_015959_193

64. Chloramphenicol transport via diffusion (extracellular to periplasm)
   Chloramphenicol [extracellular space] <=> Chloramphenicol [periplasm]
   Genes: NODE_5_length_373865_cov_75_015959_193

65. CO2 transport via diffusion (extracellular to periplasm)
   CO2 [extracellular space] <=> CO2 [periplasm]
   Genes: NODE_3_length_556837_cov_78_686159_307 or NODE_5_length_373865_cov_75_015959_193 (can also be spontaneous)

66. Cobalt (Co+2) transport via diffusion (extracellular to periplasm)
   Co2+ [extracellular space] <=> Co2+ [periplasm]
   Genes: NODE_3_length_556837_cov_78_686159_307 or NODE_5_length_373865_cov_75_015959_193

67. L-carnitine transport via diffusion (extracellular to periplasm)
   L-Carnitine [extracellular space] <=> L-Carnitine [periplasm]
   Genes: NODE_5_length_373865_cov_75_015959_193

68. Cytosine transport via diffusion (extracellular to periplasm)
   Cytosine [extracellular space] <=> Cytosine [periplasm]
   Genes: NODE_5_length_373865_cov_75_015959_193

69. Copper (Cu+2) transport via diffusion (extracellular to periplasm)
   Copper [extracellular space] <=> Copper [periplasm]
   Genes: NODE_3_length_556837_cov_78_686159_307 or NODE_5_length_373865_cov_75_015959_193

70. Copper (Cu+1) transport via diffusion (extracellular to periplasm)
   Cu+ [extracellular space] <=> Cu+ [periplasm]
   Genes: NODE_3_length_556837_cov_78_686159_307 or NODE_5_length_373865_cov_75_015959_193

71. Cyanide transport via diffusion (extracellular to periplasm)
   Hydrogen cyanide [extracellular space] <=> Hydrogen cyanide [periplasm]
   Genes: NODE_5_length_373865_cov_75_015959_193

72. Cyanate transport via diffusion (extracellular to periplasm)
   Cyanate [extracellular space] <=> Cyanate [periplasm]
   Genes: NODE_5_length_373865_cov_75_015959_193

73. D-cysteine transport via diffusion (extracellular to periplasm)
   D-Cysteine [extracellular space] <=> D-Cysteine [periplasm]
   Genes: NODE_5_length_373865_cov_75_015959_193

74. L-cysteine transport via diffusion (extracellular to periplasm)
   L-Cysteine [extracellular space] <=> L-Cysteine [periplasm]
   Genes: NODE_5_length_373865_cov_75_015959_193

75. Cytidine transport via diffusion (extracellular to periplasm)
   Cytidine [extracellular space] <=> Cytidine [periplasm]
   Genes: NODE_5_length_373865_cov_75_015959_193

76. D-Alanine transport via diffusion (extracellular to periplasm)
   D-Alanine [extracellular space] <=> D-Alanine [periplasm]
   Genes: NODE_5_length_373865_cov_75_015959_193

77. DAMP transport via diffusion (extracellular to periplasm)
   DAMP [extracellular space] <=> DAMP [periplasm]
   Genes: NODE_5_length_373865_cov_75_015959_193

78. 1,5-Diaminopentane transport via diffusion (extracellular to periplasm)
   1,5-Diaminopentane [extracellular space] <=> 1,5-Diaminopentane [periplasm]
   Genes: NODE_5_length_373865_cov_75_015959_193

79. D-arabinose transport via diffusion (extracellular to periplasm)
   D Arabinose [extracellular space] <=> D Arabinose [periplasm]
   Genes: NODE_5_length_373865_cov_75_015959_193

80. Decanoate transport via diffusion (extracellular to periplasm)
   Decanoate (n-C10:0) [extracellular space] <=> Decanoate (n-C10:0) [periplasm]
   Genes: NODE_5_length_373865_cov_75_015959_193

81. DCMP transport via diffusion (extracellular to periplasm)
   DCMP [extracellular space] <=> DCMP [periplasm]
   Genes: NODE_5_length_373865_cov_75_015959_193

82. 2-dehydro-3-deoxy-D-gluconate transport via diffusion (extracellular to periplasm)
   2-Dehydro-3-deoxy-D-gluconate [extracellular space] <=> 2-Dehydro-3-deoxy-D-gluconate [periplasm]
   Genes: NODE_5_length_373865_cov_75_015959_193

83. DGMP transport via diffusion (extracellular to periplasm)
   DGMP [extracellular space] <=> DGMP [periplasm]
   Genes: NODE_5_length_373865_cov_75_015959_193

84. Deoxyguanosine transport via diffusion (extracellular to periplasm)
   Deoxyguanosine [extracellular space] <=> Deoxyguanosine [periplasm]
   Genes: NODE_5_length_373865_cov_75_015959_193

85. Dihydroxyacetone transport via diffusion (extracellular to periplasm)
   Dihydroxyacetone [extracellular space] <=> Dihydroxyacetone [periplasm]
   Genes: NODE_5_length_373865_cov_75_015959_193

86. DIMP transport via diffusion (extracellular to periplasm)
   DIMP C10H12N4O7P [extracellular space] <=> DIMP C10H12N4O7P [periplasm]
   Genes: NODE_5_length_373865_cov_75_015959_193

87. Deoxyinosine transport via diffusion (extracellular to periplasm)
   Deoxyinosine [extracellular space] <=> Deoxyinosine [periplasm]
   Genes: NODE_5_length_373865_cov_75_015959_193

88. Dimethyl sulfoxide transport via diffusion (extracellular to periplasm)
   Dimethyl sulfoxide [extracellular space] <=> Dimethyl sulfoxide [periplasm]
   Genes: NODE_5_length_373865_cov_75_015959_193

89. Dimethyl sulfide transport via diffusion (extracellular to periplasm)
   Dimethyl sulfide [extracellular space] <=> Dimethyl sulfide [periplasm]
   Genes: NODE_5_length_373865_cov_75_015959_193

90. Dopamine transport via diffusion (extracellular to periplasm)
   Dopamine [extracellular space] <=> Dopamine [periplasm]
   Genes: NODE_5_length_373865_cov_75_015959_193

91. Doxorubicin transport via diffusion (extracellular to periplasm)
   Doxorubicin [extracellular space] <=> Doxorubicin [periplasm]
   Genes: NODE_5_length_373865_cov_75_015959_193

92. Deoxyribose transport via diffusion extracellular to periplasm
   Deoxyribose [extracellular space] <=> Deoxyribose [periplasm]
   Genes: NODE_5_length_373865_cov_75_015959_193

93. D-serine transport via diffusion (extracellular to periplasm)
   D-Serine [extracellular space] <=> D-Serine [periplasm]
   Genes: NODE_5_length_373865_cov_75_015959_193

94. DTMP transport via diffusion (extracellular to periplasm)
   DTMP [extracellular space] <=> DTMP [periplasm]
   Genes: NODE_5_length_373865_cov_75_015959_193

95. DUMP transport via diffusion (extracellular to periplasm)
   DUMP [extracellular space] <=> DUMP [periplasm]
   Genes: NODE_5_length_373865_cov_75_015959_193

96. D-lactate transport via diffusion (extracellular to periplasm)
   D-Lactate [extracellular space] <=> D-Lactate [periplasm]
   Genes: NODE_5_length_373865_cov_75_015959_193

97. Ethanolamine transport via diffusion (extracellular)
   Ethanolamine [extracellular space] <=> Ethanolamine [periplasm]
   Genes: NODE_5_length_373865_cov_75_015959_193

98. Ethanesulfonate transport via diffusion (extracellular to periplasm)
   Ethanesulfonate [extracellular space] <=> Ethanesulfonate [periplasm]
   Genes: NODE_3_length_556837_cov_78_686159_307 or NODE_5_length_373865_cov_75_015959_193

99. Ethanol transport via diffusion (extracellular to periplasm)
   Ethanol [extracellular space] <=> Ethanol [periplasm]
   Genes: NODE_3_length_556837_cov_78_686159_307 or NODE_5_length_373865_cov_75_015959_193

100. Fructose 6-phosphate transport via diffusion (extracellular to periplasm)
   D-Fructose 6-phosphate [extracellular space] <=> D-Fructose 6-phosphate [periplasm]
   Genes: NODE_5_length_373865_cov_75_015959_193

101. Formaldehyde transport via diffusion (extracellular to periplasm)
   Formaldehyde [extracellular space] <=> Formaldehyde [periplasm]
   Genes: NODE_5_length_373865_cov_75_015959_193

102. Iron (II) transport via diffusion (extracellular to periplasm)
   Fe2+ [extracellular space] <=> Fe2+ [periplasm]
   Genes: NODE_3_length_556837_cov_78_686159_307 or NODE_5_length_373865_cov_75_015959_193 or NODE_8_length_334676_cov_62_136907_103

103. Iron (III) transport via diffusion (extracellular to periplasm)
   Iron (Fe3+) [extracellular space] <=> Iron (Fe3+) [periplasm]
   Genes: NODE_3_length_556837_cov_78_686159_307 or NODE_5_length_373865_cov_75_015959_193

104. Formamide transport via diffusion extracellular to periplasm
   Formamide [extracellular space] <=> Formamide [periplasm]
   Genes: NODE_5_length_373865_cov_75_015959_193

105. Formate transport via diffusion (extracellular to periplasm)
   Formate [extracellular space] <=> Formate [periplasm]
   Genes: NODE_3_length_556837_cov_78_686159_307 or NODE_5_length_373865_cov_75_015959_193

106. Fructoselysine transporter via diffusion (extracellular)
   Fructoselysine [extracellular space] <=> Fructoselysine [periplasm]
   Genes: NODE_5_length_373865_cov_75_015959_193

107. D-fructuronate transport via diffusion (extracellular)
   D-Fructuronate [extracellular space] <=> D-Fructuronate [periplasm]
   Genes: NODE_5_length_373865_cov_75_015959_193

108. D-fructose transport via diffusion (extracellular to periplasm)
   D-Fructose [extracellular space] <=> D-Fructose [periplasm]
   Genes: NODE_5_length_373865_cov_75_015959_193

109. L-fucose transport via diffusion (extracellular to periplasm)
   L-Fucose [extracellular space] <=> L-Fucose [periplasm]
   Genes: NODE_5_length_373865_cov_75_015959_193

110. Fumarate transport via diffusion (extracellular to periplasm)
   Fumarate [extracellular space] <=> Fumarate [periplasm]
   Genes: NODE_5_length_373865_cov_75_015959_193

111. Fusidic acid transport via diffusion (extracellular to periplasm)
   Fusidic acid [extracellular space] <=> Fusidic acid [periplasm]
   Genes: NODE_5_length_373865_cov_75_015959_193

112. D-glucose 1-phosphate transport via diffusion
   D-Glucose 1-phosphate [extracellular space] <=> D-Glucose 1-phosphate [periplasm]
   Genes: NODE_5_length_373865_cov_75_015959_193

113. Glycero-3-phosphocholine transport via diffusion (extracellular to periplasm)
   Sn-Glycero-3-phosphocholine [extracellular space] <=> Sn-Glycero-3-phosphocholine [periplasm]
   Genes: NODE_5_length_373865_cov_75_015959_193

114. Glycero-3-phosphoethanolamine transport via diffusion (extracellular to periplasm)
   Sn-Glycero-3-phosphoethanolamine [extracellular space] <=> Sn-Glycero-3-phosphoethanolamine [periplasm]
   Genes: NODE_5_length_373865_cov_75_015959_193

115. Glycerophoglycerol transport via diffusion (extracellular to periplasm)
   Glycerophosphoglycerol [extracellular space] <=> Glycerophosphoglycerol [periplasm]
   Genes: NODE_5_length_373865_cov_75_015959_193

116. Glycero-3-phospho-1-inositol transport via diffusion (extracellular to periplasm)
   Sn-Glycero-3-phospho-1-inositol [extracellular space] <=> Sn-Glycero-3-phospho-1-inositol [periplasm]
   Genes: NODE_5_length_373865_cov_75_015959_193

117. Glycerophosphserine transport via diffusion (extracellular to periplasm)
   Glycerophosphoserine [extracellular space] <=> Glycerophosphoserine [periplasm]
   Genes: NODE_5_length_373865_cov_75_015959_193

118. Glucose 6-phosphate transport via diffusion (extracellular to periplasm)
   D-Glucose 6-phosphate [extracellular space] <=> D-Glucose 6-phosphate [periplasm]
   Genes: NODE_5_length_373865_cov_75_015959_193

119. D-galactose 1-phosphate transport via diffusion (extracellular to periplasm)
   Alpha-D-Galactose 1-phosphate [extracellular space] <=> Alpha-D-Galactose 1-phosphate [periplasm]
   Genes: NODE_5_length_373865_cov_75_015959_193

120. D Galactosamine transport transport via diffusion extracellular to periplasm
   D Galactosamine C6H13NO5 [extracellular space] <=> D Galactosamine C6H13NO5 [periplasm]
   Genes: NODE_5_length_373865_cov_75_015959_193

121. Beta D-galactose transport via diffusion (extracellular to periplasm)
   Beta D-Galactose [extracellular space] <=> Beta D-Galactose [periplasm]
   Genes: NODE_5_length_373865_cov_75_015959_193

122. L-galactonate transport via diffusion (extracellular to periplasm)
   L-Galactonate [extracellular space] <=> L-Galactonate [periplasm]
   Genes: NODE_5_length_373865_cov_75_015959_193

123. D-galactonate transport via diffusion (extracellular to periplasm)
   D-Galactonate [extracellular space] <=> D-Galactonate [periplasm]
   Genes: NODE_5_length_373865_cov_75_015959_193

124. D-galactarte transport via diffusion (extracellular to periplasm)
   D-Galactarate [extracellular space] <=> D-Galactarate [periplasm]
   Genes: NODE_5_length_373865_cov_75_015959_193

125. Galactitol transport via diffusion (extracellular to periplasm)
   Galactitol [extracellular space] <=> Galactitol [periplasm]
   Genes: NODE_5_length_373865_cov_75_015959_193

126. D-galacturonate transport via diffusion (extracellular to periplasm)
   D-Galacturonate [extracellular space] <=> D-Galacturonate [periplasm]
   Genes: NODE_3_length_556837_cov_78_686159_307 or NODE_5_length_373865_cov_75_015959_193

127. D-galactose transport via diffusion (extracellular to periplasm)
   D-Galactose [extracellular space] <=> D-Galactose [periplasm]
   Genes: NODE_5_length_373865_cov_75_015959_193

128. D-glucosamine 6-phosphate transport via diffusion (extracellular to periplasm)
   D-Glucosamine 6-phosphate [extracellular space] <=> D-Glucosamine 6-phosphate [periplasm]
   Genes: NODE_5_length_373865_cov_75_015959_193

129. D-glucosamine transport via diffusion (extracellular to periplasm)
   D-Glucosamine [extracellular space] <=> D-Glucosamine [periplasm]
   Genes: NODE_5_length_373865_cov_75_015959_193

130. Gamma-butyrobetaine transport via diffusion (extracellular to periplasm)
   Gamma-butyrobetaine [extracellular space] <=> Gamma-butyrobetaine [periplasm]
   Genes: NODE_5_length_373865_cov_75_015959_193

131. GDP transport via diffusion (extracellular to periplasm)
   GDP [extracellular space] <=> GDP [periplasm]
   Genes: NODE_5_length_373865_cov_75_015959_193

132. D-gluconate transport via diffusion (extracellular to periplasm)
   D-Gluconate [extracellular space] <=> D-Gluconate [periplasm]
   Genes: NODE_5_length_373865_cov_75_015959_193

133. D-glucarate transport via diffusion (extracellular to periplasm)
   D-Glucarate [extracellular space] <=> D-Glucarate [periplasm]
   Genes: NODE_5_length_373865_cov_75_015959_193

134. D-glucuronate 1-phosphate transport via diffusion (extracellular to periplasm)
   D-Glucuronate 1-phosphate [extracellular space] <=> D-Glucuronate 1-phosphate [periplasm]
   Genes: NODE_5_length_373865_cov_75_015959_193

135. D-glucuronat transport via diffusion (extracellular to periplasm)
   D-Glucuronate [extracellular space] <=> D-Glucuronate [periplasm]
   Genes: NODE_3_length_556837_cov_78_686159_307 or NODE_5_length_373865_cov_75_015959_193

136. Glucose transport via diffusion (extracellular to periplasm)
   D-Glucose [extracellular space] <=> D-Glucose [periplasm]
   Genes: NODE_5_length_373865_cov_75_015959_193

137. L-glutamine transport via diffusion (extracellular to periplasm)
   L-Glutamine [extracellular space] <=> L-Glutamine [periplasm]
   Genes: NODE_5_length_373865_cov_75_015959_193

138. L-glutamate transport via diffusion (extracellular to periplasm)
   L-Glutamate [extracellular space] <=> L-Glutamate [periplasm]
   Genes: NODE_5_length_373865_cov_75_015959_193

Subsystem: Transport, Outer Membrane Porin